Organism: Mus musculus
Category: Metabolic

Summary
A triglyceride (TG, triacylglycerol, TAG, or triacylglyceride) is an ester derived from glycerol and three fatty acids. Triglycerides are the main constituents of body fat in humans and other animals, as well as vegetable fat. They are also present in the blood to enable the bidirectional transference of adipose fat and blood glucose from the liver, and are a major component of human skin oils (Wikipedia). De novo biosynthesis of triglycerides is also known as the phosphatidic acid pathway, and it is mainly associated with the liver and adipose tissue. All membrane-localized enzymes are coloured dark green in the image. First, dihydroxyacetone phosphate (or glycerone phosphate) from glycolysis is used by the cytosolic enzyme glycerol-3-phosphate dehydrogenase [NAD(+)] to synthesize sn-glycerol 3-phosphate. Second, the mitochondrial outer membrane enzyme glycerol-3-phosphate acyltransferase esterifies an acyl-group to the sn-1 position of sn-glycerol 3-phosphate to form 1-acyl-sn-glycerol 3-phosphate (lysophosphatidic acid or LPA). The next three steps are localized to the endoplasmic reticulum membrane. The enzyme 1-acyl-sn-glycerol-3-phosphate acyltransferase converts LPA into phosphatidic acid (1,2-diacyl-sn-glycerol 3-phosphate) by esterifying an acyl-group to the sn-2 position of the glycerol backbone. Next, magnesium-dependent phosphatidate phosphatase catalyzes the conversion of phosphatidic acid into diacylglycerol. Last, the enzyme diacylglycerol O-acyltransferase synthesizes triacylglycerol from diacylglycerol and a fatty acyl-CoA.

Steps
1. NADH + Dihydroxyacetone phosphate + Hydrogen Ion => NAD + Glycerol 3-phosphate; catalyst: Glycerol-3-phosphate dehydrogenase [NAD(+)], cytoplasmic (Gpd1)
2. Octanoyl-CoA + Glycerol 3-phosphate => Coenzyme A + LPA(8:0/0:0); catalyst: Glycerol-3-phosphate acyltransferase 1, mitochondrial (Gpam)
3. Transport: LPA(8:0/0:0) [Mitochondrial Outer Membrane] => LPA(8:0/0:0) [Endoplasmic Reticulum Membrane]
4. LPA(8:0/0:0) + Anteisoheneicosanoyl-CoA => Coenzyme A + PA(8:0/a-21:0); catalyst: 1-acyl-sn-glycerol-3-phosphate acyltransferase beta (Agpat2)
5. Water + PA(8:0/a-21:0) => DG(8:0/a-21:0/0:0) + Phosphate; catalyst: Phosphatidate phosphatase LPIN1 (Lpin1)
6. DG(8:0/a-21:0/0:0) + Isoheptadecanoyl-CoA => Coenzyme A + TG(8:0/a-21:0/i-17:0); catalyst: Diacylglycerol O-acyltransferase 1 (Dgat1)

Linked pathways
Glycolysis via Dihydroxyacetone phosphate

Proteins
Diacylglycerol O-acyltransferase 1 (Dgat1, Q9Z2A7); Glycerol-3-phosphate acyltransferase 1, mitochondrial (Gpam, Q61586); Phosphatidate phosphatase LPIN1 (Lpin1, Q91ZP3); 1-acyl-sn-glycerol-3-phosphate acyltransferase beta (Agpat2, Q8K3K7); Glycerol-3-phosphate dehydrogenase [NAD(+)], cytoplasmic (Gpd1, P13707)

Metabolites
Anteisoheneicosanoyl-CoA; Coenzyme A; DG(8:0/a-21:0/0:0); Dihydroxyacetone phosphate; Glycerol 3-phosphate; Hydrogen Ion; Isoheptadecanoyl-CoA; LPA(8:0/0:0); NAD; NADH; Octanoyl-CoA; PA(8:0/a-21:0); Phosphate; TG(8:0/a-21:0/i-17:0); Water

Pathway: De Novo Triacylglycerol Biosynthesis TG(8:0/a-21:0/i-17:0) (SMP0102957, PW103997)